MetaCyc:sucrose biosynthesis I (from photosynthesis) in Arabidopsis thaliana
Subsystem of Model Exported from COBRA Toolbox (emilpaulitz/PCM), a genome-scale metabolic model of Arabidopsis thaliana. It holds 6 reactions and 19 genes.

1. D-fructose-1,6-bisphosphate D-glyceraldehyde-3-phosphate-lyase (glycerone-phosphate-forming), EC 4.1.2.13
   Fructose 1,6-bisphosphate <=> 4 H+, proton + Dihydroxyacetone phosphate + Glyceraldehyde 3-phosphate  (chloroplast)
   Genes: LOC100834905 or LOC100836194 or lcl_NC_016132.3_prot_XP_003567597.1_209 or lcl_NC_016134.3_prot_XP_003577785.1_3085
   Rhea 14729, 14730; KEGG R01068; MetaNetX MNXR153519

2. D-glyceraldehyde-3-phosphate:NAD+ oxidoreductase (phosphorylating), EC 1.2.1.12, 1.2.1.59
   NAD+ + Orthophosphate + Glyceraldehyde 3-phosphate <=> NADH + H+, proton + 3-Phospho-D-glyceroyl phosphate  (chloroplast)
   Genes: lcl_NC_016133.3_prot_XP_003570206.1_746
   Rhea 10300, 10301; KEGG R01061; MetaNetX MNXR191943

3. ATP:3-phospho-D-glycerate 1-phosphotransferase, EC 2.7.2.3
   Adenosine 5-triphosphate + 3-Phosphoglycerate <=> Adenosine 5-diphosphate + 3-Phospho-D-glyceroyl phosphate  (chloroplast)
   Genes: LOC100831948 or lcl_NC_016132.3_prot_XP_003568189.2_3064 or lcl_NC_016133.3_prot_XP_003570108.1_732
   Rhea 14801, 14802; KEGG R01512; MetaNetX MNXR191159

4. alpha-D-Glucose 6-phosphate ketol-isomerase, EC 5.3.1.9
   alpha-D-Glucose 6-phosphate <=> D-Fructose 6-phosphate  (chloroplast)
   Genes: LOC100828035 or lcl_NC_016134.3_prot_XP_003578256.1_4282
   Rhea 11816, 11817; KEGG R02740; MetaNetX MNXR197739

5. UDP-glucose:D-fructose-6-phosphate 2-alpha-D-glucosyltransferase, EC 2.4.1.14
   UDP-Glucose + D-Fructose 6-phosphate => Uridine diphosphate + H+, proton + Sucrose 6'-phosphate  (chloroplast)
   Genes: Potri.018G124700 or Potri.018G025100 or Potri.006G064300 or Potri.017G057800 or Potri.013G095500 or Potri.001G317600
   Rhea 22172, 22173; KEGG R00766; MetaNetX MNXR152236
   Note: Evidence and GPR from Uniprot or BRENDA

6. sucrose-6F-phosphate phosphohydrolase, EC 3.1.3.24
   H2O, water + Sucrose 6'-phosphate => Orthophosphate + 2 H+, proton + Sucrose  (chloroplast)
   Genes: Potri.006G199800 or Potri.008G013300 or Potri.016G066100
   Rhea 19289, 19290; KEGG R00805; MetaNetX MNXR146446
   Note: Evidence and GPR from Uniprot or BRENDA

Genes: lcl_NC_016133.3_prot_XP_003570206.1_746, LOC100834905, LOC100836194, lcl_NC_016132.3_prot_XP_003567597.1_209, lcl_NC_016134.3_prot_XP_003577785.1_3085, LOC100831948, lcl_NC_016132.3_prot_XP_003568189.2_3064, lcl_NC_016133.3_prot_XP_003570108.1_732, LOC100828035, lcl_NC_016134.3_prot_XP_003578256.1_4282, Potri.006G199800, Potri.008G013300, Potri.016G066100, Potri.018G124700, Potri.018G025100, Potri.006G064300, Potri.017G057800, Potri.013G095500, Potri.001G317600